One subsystem of lane122s000607_bin.3.o (franciscozorrilla/soil_auxo), a genome-scale metabolic model of an organism or community that the file does not name: 6 reactions and 5 genes.
The model file names no subsystems; reactions are grouped by the subsystem or pathway that their identifiers have in BiGG, VMH, KEGG or MetaCyc, so a group may be only a fragment of its pathway.

reaction | equation | compartment | EC | gene rule | PMID
Cadaverine aminotranferase | 1,5-Diaminopentane + 2-Oxoglutarate -> L-Glutamate + H2O + H+ + Piperideine | cytosol | - | - | -
5-aminopentanoate:2-oxoglutarate aminotransferase | 5-Aminopentanoate + 2-Oxoglutarate <-> L-Glutamate + 5-Oxopentanoate | cytosol | 2.6.1.48 | k141_299774_flag_1_multi_2_0000_len_3094_1 | -
Glutarate-semialdehyde:NAD+ oxidoreductase | H2O + NAD+ + 5-Oxopentanoate <-> Glutarate + 2 H+ + NADH | cytosol | 1.2.1.20 | k141_568728_flag_1_multi_2_0000_len_1583_2 | -
Glutaryl-CoA synthetase | ATP + CoA + Glutarate -> ADP + Glutaryl-CoA mitochondria + Phosphate | cytosol | 6.2.1.6 | k141_275154_flag_1_multi_1_0000_len_1788_2 | -
Glutaryl-CoA dehydrogenase (citosol) | FAD + Glutaryl-CoA mitochondria + H+ -> Crotonoyl-CoA + CO2 + FADH2 | cytosol | 1.3.8.6, 1.3.99.7 | k141_518339_flag_1_multi_3_0000_len_2223_2 | -
Piperideine dehydrogenase | 2 H2O + NAD+ + Piperideine -> 5-Aminopentanoate + H+ + NADH | cytosol | 1.5.1 | k141_206140_flag_1_multi_1_0000_len_1780_1 | -

Genes: k141_299774_flag_1_multi_2_0000_len_3094_1, k141_275154_flag_1_multi_1_0000_len_1788_2, k141_518339_flag_1_multi_3_0000_len_2223_2, k141_568728_flag_1_multi_2_0000_len_1583_2, k141_206140_flag_1_multi_1_0000_len_1780_1

Subsystem: Lysine metabolism